Aminobenzoate degradation in Leptotrichia hofstadii
Subsystem of 157688.7 (emmamglass/ProbioticsAndWomensHealth), a genome-scale metabolic model of Leptotrichia hofstadii. It holds 3 reactions and 4 genes.
The model file names no subsystems; reactions are grouped by the subsystem or pathway that their identifiers have in BiGG, VMH, KEGG or MetaCyc, so a group may be only a fragment of its pathway.
Identifiers like lagg:B0E33_10030 are KEGG genes, often of other species, which seem to stand in for this genome's matching genes.

1. Acylamide aminohydrolase, EC 3.5.1.4
   Benzamide + H2O => NH3 + Benzoate  (cytosol)
   Genes: lagg:B0E33_10030 or vei:Veis_0353

2. (S)-2-Hydroxy-2-Phenylacetate:Acceptor 2-Oxidoreductase, EC 1.1.99.31
   (S)-Mandelate + FMN <=> Benzoylformate + FMNH2  (cytosol)
   Genes: bhm:D558_0941

3. vanillin:NAD oxidoreductase, EC 1.2.1.67
   Vanillin + H2O + NAD <=> Vanillate + NADH + 2 H+  (cytosol)
   Genes: phr:C6569_00880